Pathway: Galactose metabolism - Streptococcus thermophilus LMG 18311
KEGG pathway stl00052
Organism: Streptococcus thermophilus LMG 18311 (Prokaryotes > Bacteria > Bacilli > Streptococcus)
Genes are placed on KEGG's reference pathway by orthology. The organism may not use every step.
Class: Metabolism > Carbohydrate metabolism

Galactose degradation, Leloir pathway, galactose => alpha-D-glucose-1P (module M00632, complete in this genome):
1) D-Galactose <=> alpha-D-Galactose (R10619, EC 5.1.3.3). Catalysed by aldose 1-epimerase: galM (stu1399).
2) alpha-D-Galactose => alpha-D-Galactose 1-phosphate. ATP + alpha-D-Galactose <=> ADP + alpha-D-Galactose 1-phosphate (R01092, EC 2.7.1.6). Catalysed by galactokinase: galK (stu1402).
3) alpha-D-Galactose 1-phosphate + UDP-glucose <=> UDP-alpha-D-galactose + D-Glucose 1-phosphate. UDP-glucose + alpha-D-Galactose 1-phosphate <=> D-Glucose 1-phosphate + UDP-alpha-D-galactose (R00955, EC 2.7.7.12). Catalysed by UDPglucose--hexose-1-phosphate uridylyltransferase: galT (stu1401).
4) UDP-alpha-D-galactose <=> UDP-glucose. UDP-glucose <=> UDP-alpha-D-galactose (R00291, EC 5.1.3.2). Catalysed by UDP-glucose 4-epimerase: galE2 (stu1169), stu1373, galE1 (stu1400).

Further reactions:
- D-Tagatose 6-phosphate <=> D-Tagatose 1,6-bisphosphate. D-Tagatose 6-phosphate + ATP <=> D-Tagatose 1,6-bisphosphate + ADP (R03236, EC 2.7.1.11). Catalysed by 6-phosphofructokinase 1: pfk (stu1197).
- D-Tagatose 6-phosphate <=> D-Tagatose 1,6-bisphosphate. CTP + D-Tagatose 6-phosphate <=> CDP + D-Tagatose 1,6-bisphosphate (R03237, EC 2.7.1.11). Catalysed by 6-phosphofructokinase 1: pfk.
- D-Tagatose 6-phosphate <=> D-Tagatose 1,6-bisphosphate. UTP + D-Tagatose 6-phosphate <=> UDP + D-Tagatose 1,6-bisphosphate (R03238, EC 2.7.1.11). Catalysed by 6-phosphofructokinase 1: pfk.
- D-Tagatose 6-phosphate <=> D-Tagatose 1,6-bisphosphate. ITP + D-Tagatose 6-phosphate <=> IDP + D-Tagatose 1,6-bisphosphate (R03239, EC 2.7.1.11). Catalysed by 6-phosphofructokinase 1: pfk.
- Lactose => alpha-D-Glucose + D-Galactose. Lactose + H2O <=> alpha-D-Glucose + D-Galactose (R01678, EC 3.2.1.23). Catalysed by beta-galactosidase: lacZ (stu1397).
- alpha-D-Glucose <=> alpha-D-Glucose 6-phosphate. ATP + alpha-D-Glucose <=> ADP + alpha-D-Glucose 6-phosphate (R01786, EC 2.7.1.2). Catalysed by glucokinase: glcK (stu0728).
- Galactan => D-Galactose. Galactan + H2O <=> D-Galactose + Galactan (R01105, EC 3.2.1.23). Catalysed by beta-galactosidase: lacZ.
- Sucrose => D-Glucose + D-Fructose. Sucrose + H2O <=> D-Fructose + D-Glucose (R00801, EC 3.2.1.26). Catalysed by beta-fructofuranosidase: scrB (stu1735).
- Raffinose => Melibiose. Raffinose + H2O <=> Melibiose + D-Fructose (R02410, EC 3.2.1.26). Catalysed by beta-fructofuranosidase: scrB.
- Stachyose => D-Gal alpha 1->6D-Gal alpha 1->6D-Glucose. Stachyose + H2O <=> D-Gal alpha 1->6D-Gal alpha 1->6D-Glucose + D-Fructose (R03635, EC 3.2.1.26). Catalysed by beta-fructofuranosidase: scrB.
- D-Glucose 1-phosphate <=> UDP-glucose. UTP + D-Glucose 1-phosphate <=> Diphosphate + UDP-glucose (R00289, EC 2.7.7.9). Catalysed by UTP--glucose-1-phosphate uridylyltransferase: galU (stu1833).
- D-Glucose 1-phosphate <=> alpha-D-Glucose 6-phosphate (R00959, EC 5.4.2.2). Catalysed by phosphoglucomutase: pgmA (stu0787).

Modules complete in this genome:
- Galactose degradation, Leloir pathway, galactose => alpha-D-glucose-1P (M00632)
- UDP-Gal biosynthesis, Gal => UDP-Gal (M00554)
